GCA_006742065.1 (dienerlab/2026_strain_course): L-serine degradation
Organism: an organism or community that the file does not name
4 reactions and 1 gene.

1. L-serine ammonia-lyase (rxn00165_c0), EC 4.3.1.19
   L-Serine => Pyruvate + NH3  (cytosol)
   Genes: AP019716_1_2936

2. L-Serine hydro-lyase (deaminating) (rxn00426_c0), EC 4.3.1.17
   L-Serine <=> H2O + Dehydroalanine  (cytosol)
   Genes: AP019716_1_2936

3. 2-Aminoacrylate aminohydrolase (rxn14245_c0), EC 4.3.1.17
   H2O + Dehydroalanine => Pyruvate + NH3  (cytosol)
   Genes: AP019716_1_2936

4. 2-iminopropanoate deaminase (rxn44493_c0), EC 3.5.99.10
   H2O + 2-iminiopropanoate => Pyruvate + NH3  (cytosol)